One subsystem of Path2Models BMID000000140620, a genome-scale metabolic model of Komagataella pastoris (strain GS115 / ATCC 20864): 17 reactions and 12 genes.
The model assigns no subsystems; reactions are grouped by the KEGG pathway of their KEGG reaction, so a group may be only a fragment of its pathway. Arrows are two-way because the pipeline did not curate directions.

1. hexadecanoyl-CoA:NADP+ trans-2-oxidoreductase, EC 1.3.1.38, 1.3.1.8
   H(+) + (E)-hexadec-2-enoyl-CoA + NADPH <=> NADP(+) + palmitoyl-CoA  (intracellular)
   Genes: PAS_chr4_0311 or PAS_chr1_4_0538

2. trans-Tetradec-2-enoyl-CoA reductase, EC 1.3.1.38, 1.3.1.8
   H(+) + NADPH + trans-tetradec-2-enoyl-CoA <=> myristoyl-CoA(4-) + NADP(+)  (intracellular)
   Genes: PAS_chr4_0311 or PAS_chr1_4_0538

3. trans-Dodec-2-enoyl-CoA reductase, EC 1.3.1.38, 1.3.1.8
   H(+) + NADPH + trans-dodec-2-enoyl-CoA(4-) <=> lauroyl-CoA(4-) + NADP(+)  (intracellular)
   Genes: PAS_chr4_0311 or PAS_chr1_4_0538

4. Lauroyl-CoA:acetyl-CoA C-acyltransferase, EC 2.3.1.155, 2.3.1.16, 2.3.1.9
   CoA + 3-oxotetradecanoyl-CoA <=> acetyl-CoA(4-) + lauroyl-CoA(4-)  (intracellular)
   Genes: PAS_chr2_2_0267

5. butanoyl-CoA:acetyl-CoA C-butanoyltransferase, EC 2.3.1.155, 2.3.1.16, 2.3.1.9
   CoA + 3-oxohexanoyl-CoA <=> acetyl-CoA(4-) + butanoyl-CoA  (intracellular)
   Genes: PAS_chr1_4_0304 or PAS_chr2_2_0267

6. Hexanoyl-CoA:acetyl-CoA C-acyltransferase, EC 2.3.1.155, 2.3.1.16, 2.3.1.9
   CoA + 3-oxooctanoyl-CoA <=> acetyl-CoA(4-) + hexanoyl-CoA  (intracellular)
   Genes: PAS_chr2_2_0267

7. Octanoyl-CoA:acetyl-CoA C-acyltransferase, EC 2.3.1.155, 2.3.1.16, 2.3.1.9
   CoA + 3-oxodecanoyl-CoA <=> acetyl-CoA(4-) + octanoyl-CoA(4-)  (intracellular)
   Genes: PAS_chr2_2_0267

8. Decanoyl-CoA:acetyl-CoA C-acyltransferase, EC 2.3.1.155, 2.3.1.16, 2.3.1.9
   CoA + 3-oxolauroyl-CoA <=> acetyl-CoA(4-) + decanoyl-CoA  (intracellular)
   Genes: PAS_chr2_2_0267

9. myristoyl-CoA:acetylCoA C-myristoyltransferase, EC 2.3.1.155, 2.3.1.16, 2.3.1.9
   CoA + 3-oxopalmitoyl-CoA(4-) <=> acetyl-CoA(4-) + myristoyl-CoA(4-)  (intracellular)
   Genes: PAS_chr2_2_0267

10. trans-Dec-2-enoyl-CoA reductase, EC 1.3.1.38, 1.3.1.8
   H(+) + trans-dec-2-enoyl-CoA + NADPH <=> decanoyl-CoA + NADP(+)  (intracellular)
   Genes: PAS_chr4_0311 or PAS_chr1_4_0538

11. trans-Oct-2-enoyl-CoA reductase, EC 1.3.1.38, 1.3.1.8
   H(+) + NADPH + trans-oct-2-enoyl-CoA <=> octanoyl-CoA(4-) + NADP(+)  (intracellular)
   Genes: PAS_chr4_0311 or PAS_chr1_4_0538

12. trans-Hex-2-enoyl-CoA reductase, EC 1.3.1.38, 1.3.1.8
   H(+) + NADPH + trans-hex-2-enoyl-CoA <=> NADP(+) + hexanoyl-CoA  (intracellular)
   Genes: PAS_chr4_0311 or PAS_chr1_4_0538

13. (3R)-3-Hydroxyacyl-CoA:NADP+ oxidoreductase, EC 1.1.1.330, 1.1.1.36
   H(+) + NADPH + 3-oxo-fatty acyl-CoA <=> NADP(+) + (R)-3-hydroxyacyl-CoA  (intracellular)
   Genes: PAS_chr4_0368

14. acyl-CoA:NADP+ 2-oxidoreductase, EC 1.3.1.37, 1.3.1.38, 1.3.1.8, 1.3.1.93
   H(+) + trans-2,3-didehydroacyl-CoA + NADPH <=> acyl-CoA + NADP(+)  (intracellular)
   Genes: PAS_chr4_0780 or PAS_chr4_0311

15. acyl-CoA:malonyl-CoA C-acyltransferase (decarboxylating), EC 2.3.1.199
   CoA + CO(2) + 3-oxo-fatty acyl-CoA <=> malonyl-CoA(5-) + acyl-CoA  (intracellular)
   Genes: PAS_chr3_0236 or PAS_chr3_0602

16. Palmitoyl-CoA hydrolase, EC 3.1.2.2, 3.1.2.22
   H2O + palmitoyl-CoA <=> H(+) + palmitate + CoA  (intracellular)
   Genes: PAS_chr2_2_0107 or PAS_chr2_1_0785 or PAS_chr4_0352

17. (3S)-3-Hydroxyacyl-CoA hydro-lyase, EC 4.2.1.134, 4.2.1.17, 4.2.1.74
   H2O + trans-2,3-didehydroacyl-CoA <=> (S)-3-hydroxyacyl-CoA  (intracellular)
   Genes: PAS_chr3_0222

Subsystem: Fatty acid elongation